CAG-269_sp904384245 (ParkinsonLab/Chicken_microbiome): L-lysine biosynthesis VI
Organism: an organism or community that the file does not name
5 reactions and 4 genes.

1. ATP:L-aspartate 4-phosphotransferase (rxn00337_c0), EC 2.7.2.4
   ATP + L-Aspartate <=> ADP + 4-Phospho-L-aspartate  (cytosol)
   Genes: k141_71_3641_2487
   KEGG R00480; MetaNetX MNXR96085

2. L-Aspartate-4-semialdehyde hydro-lyase (adding pyruvate and cyclizing) (rxn01644_c0), EC 4.3.3.7, 4.2.1.52
   Pyruvate + L-Aspartate4-semialdehyde => H2O + H+ + (2S,4S)-4-Hydroxy-2,3,4,5-tetrahydrodipicolinate  (cytosol)
   Genes: k141_71_2397_1558

3. 2,3,4,5-Tetrahydrodipicolinate:NAD+ oxidoreductase (rxn02928_c0), EC 1.17.1.8, 1.3.1.26
   H+ + NADH + (2S,4S)-4-Hydroxy-2,3,4,5-tetrahydrodipicolinate => H2O + NAD + tetrahydrodipicolinate  (cytosol)
   Genes: k141_71_1287_547

4. 2,3,4,5-Tetrahydrodipicolinate:NADP+ oxidoreductase (rxn02929_c0), EC 1.17.1.8, 1.3.1.26
   H+ + NADPH + (2S,4S)-4-Hydroxy-2,3,4,5-tetrahydrodipicolinate => H2O + NADP + tetrahydrodipicolinate  (cytosol)
   Genes: k141_71_1287_547

5. LL-2,6-Diaminoheptanedioate 2-epimerase (rxn01974_c0), EC 5.1.1.7
   LL-2,6-Diaminopimelate <=> meso-2,6-Diaminopimelate  (cytosol)
   Genes: k141_327_17117_16305
   KEGG R02735; MetaNetX MNXR97143